Pathway: Biosynthesis of amino acids - Campylobacter jejuni subsp. jejuni 35925B2
KEGG pathway cjq01230
Organism: Campylobacter jejuni subsp. jejuni 35925B2 (Prokaryotes > Bacteria > Campylobacterota > Campylobacter)
Genes are placed on KEGG's reference pathway by orthology. The organism may not use every step.
Class: Pathway map

This map presents a modular architecture of the biosynthesis pathways of twenty amino acids, which may be viewed as consisting of the core part and its extensions. The core part is the KEGG module for conversion of three-carbon compounds from glyceraldehyde-3P to pyruvate, together with the pathways around serine and glycine. This KEGG module is the most conserved one in the KEGG MODULE database and is found in almost all the completely sequenced genomes. The extensions are the pathways containing the reaction modules RM001, RM033, RM032, and RM002 for biosynthesis of branched-chain amino acids (left) and basic amino acids (bottom), and the pathways for biosynthesis of histidine and aromatic amino acids (top right). It is interesting to note that the so-called essential amino acids that cannot be synthesized in human and other organisms generally appear in these extensions. Furthermore, the bottom extension of basic amino acids appears to be most divergent containing multiple pathways for lysine biosynthesis and multiple gene sets for arginine biosynthesis.

Valine/isoleucine biosynthesis, pyruvate => valine / 2-oxobutanoate => isoleucine (module M00019, complete in this genome)
1) Pyruvate => (S)-2-Acetolactate. (S)-2-Acetolactate + CO2 <=> 2 Pyruvate (R00226, EC 2.2.1.6). Catalysed by acetolactate synthase I/II/III large subunit: ilvI (UC78_0558); acetolactate synthase I/III small subunit: ilvH (UC78_0559).
2) (S)-2-Acetolactate <=> 3-Hydroxy-3-methyl-2-oxobutanoic acid (R05071, EC 1.1.1.86). Catalysed by ketol-acid reductoisomerase: ilvC (UC78_0613).
3) 3-Hydroxy-3-methyl-2-oxobutanoic acid => (R)-2,3-Dihydroxy-3-methylbutanoate. (R)-2,3-Dihydroxy-3-methylbutanoate + NADP+ <=> 3-Hydroxy-3-methyl-2-oxobutanoic acid + NADPH + H+ (R04440, EC 1.1.1.86). Catalysed by ketol-acid reductoisomerase: ilvC.
- Alternative to steps 2-3: (S)-2-Acetolactate => (R)-2,3-Dihydroxy-3-methylbutanoate. (R)-2,3-Dihydroxy-3-methylbutanoate + NADP+ <=> (S)-2-Acetolactate + NADPH + H+ (R04439, EC 1.1.1.86). Catalysed by ketol-acid reductoisomerase: ilvC.
4) (R)-2,3-Dihydroxy-3-methylbutanoate => 3-Methyl-2-oxobutanoic acid. (R)-2,3-Dihydroxy-3-methylbutanoate <=> 3-Methyl-2-oxobutanoic acid + H2O (R04441, EC 4.2.1.9). Catalysed by dihydroxy-acid dehydratase: ilvD (UC78_0012).
5) 3-Methyl-2-oxobutanoic acid <=> L-Valine. L-Valine + 2-Oxoglutarate <=> 3-Methyl-2-oxobutanoic acid + L-Glutamate (R01214, EC 2.6.1.42). Catalysed by branched-chain amino acid aminotransferase: ilvE (UC78_0256).
6) New starting compound: 2-Oxobutanoate => (S)-2-Aceto-2-hydroxybutanoate. Pyruvate + 2-Oxobutanoate <=> (S)-2-Aceto-2-hydroxybutanoate + CO2 (R08648, EC 2.2.1.6). Catalysed by acetolactate synthase I/II/III large subunit: ilvI; acetolactate synthase I/III small subunit: ilvH.
7) (S)-2-Aceto-2-hydroxybutanoate <=> (R)-3-Hydroxy-3-methyl-2-oxopentanoate (R05069, EC 1.1.1.86). Catalysed by ketol-acid reductoisomerase: ilvC.
8) (R)-3-Hydroxy-3-methyl-2-oxopentanoate => (R)-2,3-Dihydroxy-3-methylpentanoate. (R)-2,3-Dihydroxy-3-methylpentanoate + NADP+ <=> (R)-3-Hydroxy-3-methyl-2-oxopentanoate + NADPH + H+ (R05068, EC 1.1.1.86). Catalysed by ketol-acid reductoisomerase: ilvC.
9) (R)-2,3-Dihydroxy-3-methylpentanoate => (S)-3-Methyl-2-oxopentanoic acid. (R)-2,3-Dihydroxy-3-methylpentanoate <=> (S)-3-Methyl-2-oxopentanoic acid + H2O (R05070, EC 4.2.1.9). Catalysed by dihydroxy-acid dehydratase: ilvD.
10) (S)-3-Methyl-2-oxopentanoic acid <=> L-Isoleucine. L-Isoleucine + 2-Oxoglutarate <=> (S)-3-Methyl-2-oxopentanoic acid + L-Glutamate (R02199, EC 2.6.1.42). Catalysed by branched-chain amino acid aminotransferase: ilvE.

Lysine biosynthesis, succinyl-DAP pathway, aspartate => lysine (module M00016, complete in this genome)
1) L-Aspartate => 4-Phospho-L-aspartate. ATP + L-Aspartate <=> ADP + 4-Phospho-L-aspartate (R00480, EC 2.7.2.4). Catalysed by aspartate kinase: lysC (UC78_0566).
2) 4-Phospho-L-aspartate => L-Aspartate 4-semialdehyde. L-Aspartate 4-semialdehyde + Orthophosphate + NADP+ <=> 4-Phospho-L-aspartate + NADPH + H+ (R02291, EC 1.2.1.11). Catalysed by aspartate-semialdehyde dehydrogenase: asd (UC78_0980).
3) L-Aspartate 4-semialdehyde => (2S,4S)-4-Hydroxy-2,3,4,5-tetrahydrodipicolinate. L-Aspartate 4-semialdehyde + Pyruvate <=> (2S,4S)-4-Hydroxy-2,3,4,5-tetrahydrodipicolinate + H2O (R10147, EC 4.3.3.7). Catalysed by 4-hydroxy-tetrahydrodipicolinate synthase: dapA_2 (UC78_0769).
4) (2S,4S)-4-Hydroxy-2,3,4,5-tetrahydrodipicolinate => 2,3,4,5-Tetrahydrodipicolinate. 2,3,4,5-Tetrahydrodipicolinate + NAD+ + H2O <=> (2S,4S)-4-Hydroxy-2,3,4,5-tetrahydrodipicolinate + NADH + H+ (R04198, EC 1.17.1.8). Catalysed by 4-hydroxy-tetrahydrodipicolinate reductase: dapB (UC78_0192). Alternatively: 2,3,4,5-Tetrahydrodipicolinate + NADP+ + H2O <=> (2S,4S)-4-Hydroxy-2,3,4,5-tetrahydrodipicolinate + NADPH + H+ (R04199, EC 1.17.1.8). Catalysed by 4-hydroxy-tetrahydrodipicolinate reductase: dapB.
5) 2,3,4,5-Tetrahydrodipicolinate => N-Succinyl-2-L-amino-6-oxoheptanedioate. Succinyl-CoA + 2,3,4,5-Tetrahydrodipicolinate + H2O <=> CoA + N-Succinyl-2-L-amino-6-oxoheptanedioate (R04365, EC 2.3.1.117). Catalysed by 2,3,4,5-tetrahydropyridine-2,6-dicarboxylate N-succinyltransferase: dapD (UC78_1535).
6) N-Succinyl-2-L-amino-6-oxoheptanedioate => N-Succinyl-LL-2,6-diaminoheptanedioate. N-Succinyl-LL-2,6-diaminoheptanedioate + 2-Oxoglutarate <=> N-Succinyl-2-L-amino-6-oxoheptanedioate + L-Glutamate (R04475, EC 2.6.1.17). Catalysed by acetylornithine/N-succinyldiaminopimelate aminotransferase: argD (UC78_0216).
7) N-Succinyl-LL-2,6-diaminoheptanedioate => LL-2,6-Diaminoheptanedioate. N-Succinyl-LL-2,6-diaminoheptanedioate + H2O <=> Succinate + LL-2,6-Diaminoheptanedioate (R02734, EC 3.5.1.18). Catalysed by succinyl-diaminopimelate desuccinylase: dapE (UC78_1005).
8) LL-2,6-Diaminoheptanedioate <=> meso-2,6-Diaminoheptanedioate (R02735, EC 5.1.1.7). Catalysed by diaminopimelate epimerase: dapF (UC78_1458).
9) meso-2,6-Diaminoheptanedioate => L-Lysine. meso-2,6-Diaminoheptanedioate <=> L-Lysine + CO2 (R00451, EC 4.1.1.20). Catalysed by diaminopimelate decarboxylase: lysA (UC78_0303).

Histidine biosynthesis, PRPP => histidine (module M00026, complete in this genome)
1) 5-Phospho-alpha-D-ribose 1-diphosphate => 1-(5-Phospho-D-ribosyl)-ATP. 1-(5-Phospho-D-ribosyl)-ATP + Diphosphate <=> ATP + 5-Phospho-alpha-D-ribose 1-diphosphate (R01071, EC 2.4.2.17). Catalysed by ATP phosphoribosyltransferase: hisG (UC78_1528).
2) 1-(5-Phospho-D-ribosyl)-ATP => Phosphoribosyl-AMP. 1-(5-Phospho-D-ribosyl)-ATP + H2O <=> Phosphoribosyl-AMP + Diphosphate (R04035, EC 3.6.1.31). Catalysed by phosphoribosyl-AMP cyclohydrolase / phosphoribosyl-ATP pyrophosphohydrolase: hisE (UC78_1534).
3) Phosphoribosyl-AMP => 5-(5-Phospho-D-ribosylaminoformimino)-1-(5-phosphoribosyl)-imidazole-4-carboxamide. Phosphoribosyl-AMP + H2O <=> 5-(5-Phospho-D-ribosylaminoformimino)-1-(5-phosphoribosyl)-imidazole-4-carboxamide (R04037, EC 3.5.4.19). Catalysed by phosphoribosyl-AMP cyclohydrolase / phosphoribosyl-ATP pyrophosphohydrolase: hisE.
4) 5-(5-Phospho-D-ribosylaminoformimino)-1-(5-phosphoribosyl)-imidazole-4-carboxamide <=> N-(5'-Phospho-D-1'-ribulosylformimino)-5-amino-1-(5''-phospho-D-ribosyl)-4-imidazolecarboxamide (R04640, EC 5.3.1.16). Catalysed by phosphoribosylformimino-5-aminoimidazole carboxamide ribotide isomerase: hisA (UC78_1532).
5) N-(5'-Phospho-D-1'-ribulosylformimino)-5-amino-1-(5''-phospho-D-ribosyl)-4-imidazolecarboxamide => D-erythro-1-(Imidazol-4-yl)glycerol 3-phosphate. N-(5'-Phospho-D-1'-ribulosylformimino)-5-amino-1-(5''-phospho-D-ribosyl)-4-imidazolecarboxamide + L-Glutamine <=> D-erythro-1-(Imidazol-4-yl)glycerol 3-phosphate + 1-(5'-Phosphoribosyl)-5-amino-4-imidazolecarboxamide + L-Glutamate (R04558, EC 4.3.2.10). Catalysed by imidazole glycerol-phosphate synthase subunit HisF: hisF_1 (UC78_1263), hisF_2 (UC78_1533); imidazole glycerol-phosphate synthase subunit HisH: hisH1 (UC78_1264), hisH2 (UC78_1531).
6) D-erythro-1-(Imidazol-4-yl)glycerol 3-phosphate => 3-(Imidazol-4-yl)-2-oxopropyl phosphate. D-erythro-1-(Imidazol-4-yl)glycerol 3-phosphate <=> 3-(Imidazol-4-yl)-2-oxopropyl phosphate + H2O (R03457, EC 4.2.1.19). Catalysed by imidazoleglycerol-phosphate dehydratase / histidinol-phosphatase: hisB (UC78_1530).
7) 3-(Imidazol-4-yl)-2-oxopropyl phosphate => L-Histidinol phosphate. L-Histidinol phosphate + 2-Oxoglutarate <=> 3-(Imidazol-4-yl)-2-oxopropyl phosphate + L-Glutamate (R03243, EC 2.6.1.9). Catalysed by histidinol-phosphate aminotransferase: hisC (UC78_0306).
8) L-Histidinol phosphate => L-Histidinol. L-Histidinol phosphate + H2O <=> L-Histidinol + Orthophosphate (R03013, EC 3.1.3.15). Catalysed by imidazoleglycerol-phosphate dehydratase / histidinol-phosphatase: hisB.
9) L-Histidinol => L-Histidinal. L-Histidinol + NAD+ <=> L-Histidinal + NADH + H+ (R03012, EC 1.1.1.23). Catalysed by histidinol dehydrogenase: hisD (UC78_1529).
10) L-Histidinal => L-Histidine. L-Histidinal + H2O + NAD+ <=> L-Histidine + NADH + H+ (R01163, EC 1.1.1.23). Catalysed by histidinol dehydrogenase: hisD.

Shikimate pathway, phosphoenolpyruvate + erythrose-4P => chorismate (module M00022, complete in this genome)
1) Phosphoenolpyruvate + D-Erythrose 4-phosphate => 2-Dehydro-3-deoxy-D-arabino-heptonate 7-phosphate. Phosphoenolpyruvate + D-Erythrose 4-phosphate + H2O <=> 2-Dehydro-3-deoxy-D-arabino-heptonate 7-phosphate + Orthophosphate (R01826, EC 2.5.1.54). Catalysed by 3-deoxy-7-phosphoheptulonate synthase: aroH (UC78_0691).
2) 2-Dehydro-3-deoxy-D-arabino-heptonate 7-phosphate => 3-Dehydroquinate. 2-Dehydro-3-deoxy-D-arabino-heptonate 7-phosphate <=> 3-Dehydroquinate + Orthophosphate (R03083, EC 4.2.3.4). Catalysed by 3-dehydroquinate synthase: aroB (UC78_0964).
3) 3-Dehydroquinate => 3-Dehydroshikimate. 3-Dehydroquinate <=> 3-Dehydroshikimate + H2O (R03084, EC 4.2.1.10). Catalysed by 3-dehydroquinate dehydratase II: aroQ (UC78_0070).
4) 3-Dehydroshikimate => Shikimate. Shikimate + NADP+ <=> 3-Dehydroshikimate + NADPH + H+ (R02413, EC 1.1.1.25). Catalysed by shikimate dehydrogenase: aroE (UC78_0391).
5) Shikimate => Shikimate 3-phosphate. ATP + Shikimate <=> ADP + Shikimate 3-phosphate (R02412, EC 2.7.1.71). Catalysed by shikimate kinase: aroK (UC78_0373).
6) Shikimate 3-phosphate => 5-O-(1-Carboxyvinyl)-3-phosphoshikimate. Phosphoenolpyruvate + Shikimate 3-phosphate <=> Orthophosphate + 5-O-(1-Carboxyvinyl)-3-phosphoshikimate (R03460, EC 2.5.1.19). Catalysed by 3-phosphoshikimate 1-carboxyvinyltransferase: aroA (UC78_0850).
7) 5-O-(1-Carboxyvinyl)-3-phosphoshikimate => Chorismate. 5-O-(1-Carboxyvinyl)-3-phosphoshikimate <=> Chorismate + Orthophosphate (R01714, EC 4.2.3.5). Catalysed by chorismate synthase: aroC (UC78_1568).

Tryptophan biosynthesis, chorismate => tryptophan (module M00023, complete in this genome)
1) Chorismate => Anthranilate. Chorismate + Ammonia <=> Anthranilate + Pyruvate + H2O (R00985, EC 4.1.3.27). Catalysed by anthranilate synthase component I: trpE (UC78_0333); anthranilate synthase/phosphoribosyltransferase: trpGD (UC78_0334). Alternatively: Chorismate + L-Glutamine <=> Anthranilate + Pyruvate + L-Glutamate (R00986, EC 4.1.3.27). Catalysed by anthranilate synthase component I: trpE; anthranilate synthase/phosphoribosyltransferase: trpGD.
2) Anthranilate => N-(5-Phospho-D-ribosyl)anthranilate. N-(5-Phospho-D-ribosyl)anthranilate + Diphosphate <=> Anthranilate + 5-Phospho-alpha-D-ribose 1-diphosphate (R01073, EC 2.4.2.18). Catalysed by anthranilate synthase/phosphoribosyltransferase: trpGD.
3) N-(5-Phospho-D-ribosyl)anthranilate <=> 1-(2-Carboxyphenylamino)-1-deoxy-D-ribulose 5-phosphate (R03509, EC 5.3.1.24). Catalysed by phosphoribosylanthranilate isomerase: trpC_1 (UC78_0335).
4) 1-(2-Carboxyphenylamino)-1-deoxy-D-ribulose 5-phosphate => Indoleglycerol phosphate. 1-(2-Carboxyphenylamino)-1-deoxy-D-ribulose 5-phosphate <=> Indoleglycerol phosphate + CO2 + H2O (R03508, EC 4.1.1.48). Catalysed by indole-3-glycerol phosphate synthase: trpC_2 (UC78_0486).
5) Indoleglycerol phosphate => L-Tryptophan. L-Serine + Indoleglycerol phosphate <=> L-Tryptophan + D-Glyceraldehyde 3-phosphate + H2O (R02722, EC 4.2.1.20). Catalysed by tryptophan synthase alpha chain: trpA (UC78_0337); tryptophan synthase beta chain: trpB (UC78_0336).

Glycolysis, core module involving three-carbon compounds (module M00002, complete in this genome)
1) Glycerone phosphate <=> D-Glyceraldehyde 3-phosphate. D-Glyceraldehyde 3-phosphate <=> Glycerone phosphate (R01015, EC 5.3.1.1). Catalysed by triosephosphate isomerase (TIM): tpiA (UC78_1343).
2) D-Glyceraldehyde 3-phosphate <=> 3-Phospho-D-glyceroyl phosphate. D-Glyceraldehyde 3-phosphate + Orthophosphate + NAD+ <=> 3-Phospho-D-glyceroyl phosphate + NADH + H+ (R01061, EC 1.2.1.12). Catalysed by glyceraldehyde 3-phosphate dehydrogenase (phosphorylating): gapA (UC78_1345).
3) 3-Phospho-D-glyceroyl phosphate <=> 3-Phospho-D-glycerate. ATP + 3-Phospho-D-glycerate <=> ADP + 3-Phospho-D-glyceroyl phosphate (R01512, EC 2.7.2.3). Catalysed by phosphoglycerate kinase: pgk (UC78_1344).
4) 3-Phospho-D-glycerate <=> 2-Phospho-D-glycerate. 2-Phospho-D-glycerate <=> 3-Phospho-D-glycerate (R01518, EC 5.4.2.12). Catalysed by 2,3-bisphosphoglycerate-independent phosphoglycerate mutase: gpmI (UC78_0418).
5) 2-Phospho-D-glycerate <=> Phosphoenolpyruvate. 2-Phospho-D-glycerate <=> Phosphoenolpyruvate + H2O (R00658, EC 4.2.1.11). Catalysed by enolase 1/2/3: eno (UC78_1610).
6) Phosphoenolpyruvate => Pyruvate. ATP + Pyruvate <=> ADP + Phosphoenolpyruvate (R00200, EC 2.7.1.40). Catalysed by pyruvate kinase: pyk (UC78_0378).

Threonine biosynthesis, aspartate => homoserine => threonine (module M00018, complete in this genome)
1) L-Aspartate => 4-Phospho-L-aspartate. Reaction R00480 (lysC), as in step 1 of module M00016.
2) 4-Phospho-L-aspartate => L-Aspartate 4-semialdehyde. Reaction R02291 (asd), as in step 2 of module M00016.
3) L-Aspartate 4-semialdehyde => L-Homoserine. L-Homoserine + NAD+ <=> L-Aspartate 4-semialdehyde + NADH + H+ (R01773, EC 1.1.1.3). Catalysed by homoserine dehydrogenase: hom (UC78_0151). Alternatively: L-Homoserine + NADP+ <=> L-Aspartate 4-semialdehyde + NADPH + H+ (R01775, EC 1.1.1.3). Catalysed by homoserine dehydrogenase: hom.
4) L-Homoserine => O-Phospho-L-homoserine. ATP + L-Homoserine <=> ADP + O-Phospho-L-homoserine (R01771, EC 2.7.1.39). Catalysed by homoserine kinase: thrB (UC78_0136).
5) O-Phospho-L-homoserine => L-Threonine. O-Phospho-L-homoserine + H2O <=> L-Threonine + Orthophosphate (R01466, EC 4.2.3.1). Catalysed by threonine synthase: thrC (UC78_0775).

Pentose phosphate pathway, non-oxidative phase, fructose-6P => ribose-5P (module M00007, complete in this genome)
1) D-Fructose 6-phosphate + D-Glyceraldehyde 3-phosphate <=> D-Erythrose 4-phosphate + D-Xylulose 5-phosphate (R01067, EC 2.2.1.1). Catalysed by transketolase: tktA (UC78_1579).
2) D-Erythrose 4-phosphate + D-Fructose 6-phosphate <=> Sedoheptulose 7-phosphate + D-Glyceraldehyde 3-phosphate. Sedoheptulose 7-phosphate + D-Glyceraldehyde 3-phosphate <=> D-Erythrose 4-phosphate + D-Fructose 6-phosphate (R08575, EC 2.2.1.2). Catalysed by transaldolase: tal (UC78_0267).
3) Sedoheptulose 7-phosphate + D-Glyceraldehyde 3-phosphate <=> D-Ribose 5-phosphate + D-Xylulose 5-phosphate (R01641, EC 2.2.1.1). Catalysed by transketolase: tktA.
4) D-Xylulose 5-phosphate <=> D-Ribulose 5-phosphate. D-Ribulose 5-phosphate <=> D-Xylulose 5-phosphate (R01529, EC 5.1.3.1). Catalysed by ribulose-phosphate 3-epimerase: rpe (UC78_0433).
5) D-Ribulose 5-phosphate <=> D-Ribose 5-phosphate. D-Ribose 5-phosphate <=> D-Ribulose 5-phosphate (R01056, EC 5.3.1.6). Catalysed by ribose 5-phosphate isomerase B: ywlF (UC78_0879).

Serine biosynthesis, glycerate-3P => serine (module M00020, complete in this genome)
1) 3-Phospho-D-glycerate <=> 3-Phosphonooxypyruvate. 3-Phospho-D-glycerate + NAD+ <=> 3-Phosphonooxypyruvate + NADH + H+ (R01513, EC 1.1.1.95). Catalysed by D-3-phosphoglycerate dehydrogenase / 2-oxoglutarate reductase: serA (UC78_0846).
2) 3-Phosphonooxypyruvate <=> O-Phospho-L-serine. O-Phospho-L-serine + 2-Oxoglutarate <=> 3-Phosphonooxypyruvate + L-Glutamate (R04173, EC 2.6.1.52). Catalysed by phosphoserine aminotransferase: serC (UC78_0315).
3) O-Phospho-L-serine => L-Serine. O-Phospho-L-serine + H2O <=> L-Serine + Orthophosphate (R00582, EC 3.1.3.3). Catalysed by phosphoserine phosphatase: serB (UC78_0268).

Citrate cycle, first carbon oxidation, oxaloacetate => 2-oxoglutarate (module M00010, complete in this genome)
1) Oxaloacetate + Acetyl-CoA => Citrate. Citrate + CoA <=> Acetyl-CoA + H2O + Oxaloacetate (R00351, EC 2.3.3.1). Catalysed by citrate synthase: gltA (UC78_1617).
2) Citrate => Isocitrate. Citrate <=> cis-Aconitate + H2O (R01325, EC 4.2.1.3). Catalysed by aconitate hydratase 2 / 2-methylisocitrate dehydratase: acnB (UC78_0796). Then: Isocitrate <=> cis-Aconitate + H2O (R01900, EC 4.2.1.3). Catalysed by aconitate hydratase 2 / 2-methylisocitrate dehydratase: acnB. Alternatively: Citrate <=> Isocitrate (R01324, EC 4.2.1.3). Catalysed by aconitate hydratase 2 / 2-methylisocitrate dehydratase: acnB.
3) Isocitrate => 2-Oxoglutarate. Isocitrate + NADP+ <=> Oxalosuccinate + NADPH + H+ (R01899, EC 1.1.1.42). Catalysed by isocitrate dehydrogenase: icd2 (UC78_0515). Then: Oxalosuccinate <=> 2-Oxoglutarate + CO2 (R00268, EC 1.1.1.42). Catalysed by isocitrate dehydrogenase: icd2. Alternatively: Isocitrate + NADP+ <=> 2-Oxoglutarate + CO2 + NADPH + H+ (R00267, EC 1.1.1.42). Catalysed by isocitrate dehydrogenase: icd2.

Proline biosynthesis, glutamate => proline (module M00015, complete in this genome)
1) L-Glutamate => L-Glutamyl 5-phosphate. ATP + L-Glutamate <=> ADP + L-Glutamyl 5-phosphate (R00239, EC 2.7.2.11). Catalysed by glutamate 5-kinase: proB (UC78_0099).
2) L-Glutamyl 5-phosphate => L-Glutamate 5-semialdehyde. L-Glutamate 5-semialdehyde + Orthophosphate + NADP+ <=> L-Glutamyl 5-phosphate + NADPH + H+ (R03313, EC 1.2.1.41). Catalysed by glutamate-5-semialdehyde dehydrogenase: proA (UC78_0542).
3) L-Glutamate 5-semialdehyde => (S)-1-Pyrroline-5-carboxylate. L-Glutamate 5-semialdehyde <=> (S)-1-Pyrroline-5-carboxylate + H2O (R03314). Non-enzymatic.
4) (S)-1-Pyrroline-5-carboxylate => L-Proline. L-Proline + NADP+ <=> (S)-1-Pyrroline-5-carboxylate + NADPH + H+ (R01251, EC 1.5.1.2). Catalysed by pyrroline-5-carboxylate reductase: proC (UC78_1034).

Arginine biosynthesis, ornithine => arginine (module M00844, complete in this genome)
1) Carbamoyl phosphate + L-Ornithine => L-Citrulline. Carbamoyl phosphate + L-Ornithine <=> Orthophosphate + L-Citrulline (R01398, EC 2.1.3.3). Catalysed by ornithine carbamoyltransferase: argF (UC78_0950).
2) L-Citrulline + L-Aspartate => N-(L-Arginino)succinate. ATP + L-Citrulline + L-Aspartate <=> AMP + Diphosphate + N-(L-Arginino)succinate (R01954, EC 6.3.4.5). Catalysed by argininosuccinate synthase: argG (UC78_0644).
3) N-(L-Arginino)succinate => L-Arginine + Fumarate. N-(L-Arginino)succinate <=> Fumarate + L-Arginine (R01086, EC 4.3.2.1). Catalysed by argininosuccinate lyase: argH1 (UC78_0885).

Cysteine biosynthesis, serine => cysteine (module M00021, complete in this genome)
1) L-Serine => O-Acetyl-L-serine. L-Serine + Acetyl-CoA <=> O-Acetyl-L-serine + CoA (R00586, EC 2.3.1.30). Catalysed by serine O-acetyltransferase: cysE (UC78_0726).
2) O-Acetyl-L-serine + Hydrogen sulfide => L-Cysteine. O-Acetyl-L-serine + Hydrogen sulfide <=> L-Cysteine + Acetate (R00897, EC 2.5.1.47). Catalysed by cysteine synthase: cysK (UC78_0866).

Methionine biosynthesis, aspartate => homoserine => methionine (module M00017, partly present)
1) L-Aspartate => 4-Phospho-L-aspartate. Reaction R00480 (lysC), as in step 1 of module M00016.
2) 4-Phospho-L-aspartate => L-Aspartate 4-semialdehyde. Reaction R02291 (asd), as in step 2 of module M00016.
3) L-Aspartate 4-semialdehyde => L-Homoserine. Reaction R01773 (hom), as in step 3 of module M00018. Alternatively: Reaction R01775 (hom), as in step 3 of module M00018.
4) L-Homoserine => O-Succinyl-L-homoserine. Reaction R01777. No gene is listed for this step.
5) O-Succinyl-L-homoserine => L-Cystathionine. Reaction R03260. No gene is listed for this step.
6) From the product of step 3: L-Homoserine => O-Phospho-L-homoserine. Reaction R01771 (thrB), as in step 4 of module M00018.
7) O-Phospho-L-homoserine => L-Cystathionine. Reaction R13363. No gene is listed for this step.
8) L-Cystathionine => L-Homocysteine. L-Cystathionine + H2O <=> L-Homocysteine + Ammonia + Pyruvate (R01286, EC 4.4.1.13). Catalysed by cysteine-S-conjugate beta-lyase: metC (UC78_1336).
9) L-Homocysteine => L-Methionine. 5-Methyltetrahydropteroyltri-L-glutamate + L-Homocysteine <=> Tetrahydropteroyltri-L-glutamate + L-Methionine (R04405, EC 2.1.1.14). Catalysed by 5-methyltetrahydropteroyltriglutamate--homocysteine methyltransferase: metE (UC78_1152).

Arginine biosynthesis, glutamate => acetylcitrulline => arginine (module M00845, partly present)
1) L-Glutamate => N-Acetyl-L-glutamate. Acetyl-CoA + L-Glutamate <=> CoA + N-Acetyl-L-glutamate (R00259, EC 2.3.1.1). Catalysed by N-acetylglutamate synthase: ypeA (UC78_0214).
2) N-Acetyl-L-glutamate => N-Acetyl-L-glutamate 5-phosphate. ATP + N-Acetyl-L-glutamate <=> ADP + N-Acetyl-L-glutamate 5-phosphate (R02649, EC 2.7.2.8). Catalysed by acetylglutamate kinase: argB (UC78_0215).
3) N-Acetyl-L-glutamate 5-phosphate => N-Acetyl-L-glutamate 5-semialdehyde. N-Acetyl-L-glutamate 5-semialdehyde + Orthophosphate + NADP+ <=> N-Acetyl-L-glutamate 5-phosphate + NADPH + H+ (R03443, EC 1.2.1.38). Catalysed by N-acetyl-gamma-glutamyl-phosphate reductase: argC (UC78_0213).
4) N-Acetyl-L-glutamate 5-semialdehyde => N-Acetylornithine. N-Acetylornithine + 2-Oxoglutarate <=> N-Acetyl-L-glutamate 5-semialdehyde + L-Glutamate (R02283, EC 2.6.1.11). Catalysed by acetylornithine/N-succinyldiaminopimelate aminotransferase: argD.
5) N-Acetylornithine + Carbamoyl phosphate => N-Acetyl-L-citrulline. Reaction R07245. No gene is listed for this step.
6) N-Acetyl-L-citrulline => L-Citrulline. Reaction R09107. No gene is listed for this step.
7) L-Citrulline + L-Aspartate => N-(L-Arginino)succinate. Reaction R01954 (argG), as in step 2 of module M00844.
8) N-(L-Arginino)succinate => L-Arginine + Fumarate. Reaction R01086 (argH1), as in step 3 of module M00844.

Tyrosine biosynthesis, chorismate => HPP => tyrosine (module M00025, partly present)
1) Chorismate <=> Prephenate (R01715, EC 5.4.99.5). Catalysed by chorismate mutase / prephenate dehydratase: pheA (UC78_0305).
2) Prephenate => 3-(4-Hydroxyphenyl)pyruvate. Prephenate + NAD+ <=> 3-(4-Hydroxyphenyl)pyruvate + CO2 + NADH + H+ (R01728, EC 1.3.1.12). Catalysed by prephenate dehydrogenase: UC78_0132.
3) 3-(4-Hydroxyphenyl)pyruvate => L-Tyrosine. L-Tyrosine + 2-Oxoglutarate <=> 3-(4-Hydroxyphenyl)pyruvate + L-Glutamate (R00734, EC 2.6.1.1, 2.6.1.9). Catalysed by aspartate aminotransferase: UC78_0725; histidinol-phosphate aminotransferase: hisC.

Isoleucine biosynthesis, pyruvate => 2-oxobutanoate (module M00535, partly present)
1) Pyruvate => (R)-2-Methylmalate. Reaction R07399. No gene is listed for this step.
2) (R)-2-Methylmalate => 2-Methylmaleate. (R)-2-Methylmalate <=> 2-Methylmaleate + H2O (R03896, EC 4.2.1.35). Catalysed by 3-isopropylmalate/(R)-2-methylmalate dehydratase large subunit: leuC (UC78_1657); 3-isopropylmalate/(R)-2-methylmalate dehydratase small subunit: leuD1 (UC78_1656).
3) 2-Methylmaleate => D-erythro-3-Methylmalate. 2-Methylmaleate + H2O <=> D-erythro-3-Methylmalate (R03898, EC 4.2.1.35). Catalysed by 3-isopropylmalate/(R)-2-methylmalate dehydratase large subunit: leuC; 3-isopropylmalate/(R)-2-methylmalate dehydratase small subunit: leuD1.
4) D-erythro-3-Methylmalate => 2-Oxobutanoate. 2-Oxobutanoate + CO2 + NADH + H+ <=> D-erythro-3-Methylmalate + NAD+ (R00994, EC 1.1.1.85). Catalysed by 3-isopropylmalate dehydrogenase: leuB (UC78_1658).

Further reactions
- L-Threonine => 2-Oxobutanoate. L-Threonine <=> 2-Oxobutanoate + Ammonia (R00996, EC 4.3.1.19). Catalysed by threonine dehydratase: tdcB (UC78_0788).
- L-Methionine => S-Adenosyl-L-methionine. Orthophosphate + Diphosphate + S-Adenosyl-L-methionine <=> ATP + L-Methionine + H2O (R00177, EC 2.5.1.6). Catalysed by S-adenosylmethionine synthetase: metK (UC78_1054).
- S-Ribosyl-L-homocysteine => L-Homocysteine. S-Ribosyl-L-homocysteine <=> (S)-4,5-Dihydroxypentane-2,3-dione + L-Homocysteine (R01291, EC 4.4.1.21). Catalysed by S-ribosylhomocysteine lyase: luxS (UC78_1149).
- D-Fructose 1,6-bisphosphate <=> D-Glyceraldehyde 3-phosphate. D-Fructose 1,6-bisphosphate <=> Glycerone phosphate + D-Glyceraldehyde 3-phosphate (R01068, EC 4.1.2.13). Catalysed by fructose-bisphosphate aldolase, class II: fba (UC78_0581).
- Prephenate => Phenylpyruvate. Prephenate <=> Phenylpyruvate + H2O + CO2 (R01373, EC 4.2.1.51). Catalysed by chorismate mutase / prephenate dehydratase: pheA.
- Phenylpyruvate => L-Phenylalanine. L-Phenylalanine + 2-Oxoglutarate <=> Phenylpyruvate + L-Glutamate (R00694, EC 2.6.1.1, 2.6.1.9). Catalysed by aspartate aminotransferase: UC78_0725; histidinol-phosphate aminotransferase: hisC.
- L-Arogenate => L-Phenylalanine. L-Arogenate <=> L-Phenylalanine + H2O + CO2 (R00691, EC 4.2.1.51). Catalysed by chorismate mutase / prephenate dehydratase: pheA.
- D-Ribose 5-phosphate => 5-Phospho-alpha-D-ribose 1-diphosphate. ATP + D-Ribose 5-phosphate <=> AMP + 5-Phospho-alpha-D-ribose 1-diphosphate (R01049, EC 2.7.6.1). Catalysed by ribose-phosphate pyrophosphokinase: prs (UC78_0872).
- Pyruvate => Oxaloacetate. ATP + Pyruvate + HCO3- <=> ADP + Orthophosphate + Oxaloacetate (R00344, EC 6.4.1.1). Catalysed by pyruvate carboxylase subunit A: cfiB (UC78_0994); pyruvate carboxylase subunit B: cfiA (UC78_0887).
- 3-Methyl-2-oxobutanoic acid => alpha-Isopropylmalate. alpha-Isopropylmalate + CoA <=> Acetyl-CoA + 3-Methyl-2-oxobutanoic acid + H2O (R01213, EC 2.3.3.13). Catalysed by 2-isopropylmalate synthase: UC78_0528, leuA (UC78_1659).
- alpha-Isopropylmalate => (2R,3S)-3-Isopropylmalate. (2R,3S)-3-Isopropylmalate <=> alpha-Isopropylmalate (R10170, EC 4.2.1.33). Catalysed by 3-isopropylmalate/(R)-2-methylmalate dehydratase large subunit: leuC; 3-isopropylmalate/(R)-2-methylmalate dehydratase small subunit: leuD1.
- (2R,3S)-3-Isopropylmalate => 4-Methyl-2-oxopentanoate. (2R,3S)-3-Isopropylmalate + NAD+ <=> 4-Methyl-2-oxopentanoate + CO2 + NADH + H+ (R10052, EC 1.1.1.85). Catalysed by 3-isopropylmalate dehydrogenase: leuB.
- L-Aspartate <=> Oxaloacetate. L-Aspartate + 2-Oxoglutarate <=> Oxaloacetate + L-Glutamate (R00355, EC 2.6.1.1). Catalysed by aspartate aminotransferase: UC78_0725.
- L-Glutamate => L-Glutamine. ATP + L-Glutamate + Ammonia <=> ADP + Orthophosphate + L-Glutamine (R00253, EC 6.3.1.2). Catalysed by glutamine synthetase: glnA (UC78_0674).
- L-Glutamine => L-Glutamate. 2 L-Glutamate + NADP+ <=> L-Glutamine + 2-Oxoglutarate + NADPH + H+ (R00114, EC 1.4.1.13). Catalysed by glutamate synthase (NADPH) large chain: gltB_1 (UC78_0007); glutamate synthase (NADPH) small chain: gltB_2 (UC78_0008).
- Glycine <=> L-Serine. 5,10-Methylenetetrahydrofolate + Glycine + H2O <=> Tetrahydrofolate + L-Serine (R00945, EC 2.1.2.1). Catalysed by glycine hydroxymethyltransferase: glyA (UC78_0388).
- L-Serine => Pyruvate. L-Serine <=> Pyruvate + Ammonia (R00220, EC 4.3.1.17, 4.3.1.19). Catalysed by L-serine dehydratase: tdcG (UC78_1558); threonine dehydratase: tdcB.
- (S)-1-Pyrroline-5-carboxylate => L-Proline. L-Proline + NAD+ <=> (S)-1-Pyrroline-5-carboxylate + NADH + H+ (R01248, EC 1.5.1.2). Catalysed by pyrroline-5-carboxylate reductase: proC.
- O-Phospho-L-serine => L-Cysteine. O-Phospho-L-serine + Hydrogen sulfide <=> L-Cysteine + Orthophosphate (R07274, EC 2.5.1.47). Catalysed by cysteine synthase: cysK.
- L-Histidinol => L-Histidine. L-Histidinol + 2 NAD+ + H2O <=> L-Histidine + 2 NADH + 2 H+ (R01158, EC 1.1.1.23). Catalysed by histidinol dehydrogenase: hisD.
- L-Leucine <=> 4-Methyl-2-oxopentanoate. L-Leucine + 2-Oxoglutarate <=> 4-Methyl-2-oxopentanoate + L-Glutamate (R01090, EC 2.6.1.42). Catalysed by branched-chain amino acid aminotransferase: ilvE.

Modules complete in this genome
- Valine/isoleucine biosynthesis, pyruvate => valine / 2-oxobutanoate => isoleucine (M00019)
- Serine biosynthesis, glycerate-3P => serine (M00020)
- Cysteine biosynthesis, serine => cysteine (M00021)
- Shikimate pathway, phosphoenolpyruvate + erythrose-4P => chorismate (M00022)
- Tryptophan biosynthesis, chorismate => tryptophan (M00023)
- Histidine biosynthesis, PRPP => histidine (M00026)
- Citrate cycle, first carbon oxidation, oxaloacetate => 2-oxoglutarate (M00010)
- Glycolysis, core module involving three-carbon compounds (M00002)
- PRPP biosynthesis, ribose-5P => PRPP (M00005)
- Pentose phosphate pathway, non-oxidative phase, fructose-6P => ribose-5P (M00007)
- Proline biosynthesis, glutamate => proline (M00015)
- Lysine biosynthesis, succinyl-DAP pathway, aspartate => lysine (M00016)
- Threonine biosynthesis, aspartate => homoserine => threonine (M00018)
- Isoleucine biosynthesis, threonine => 2-oxobutanoate => isoleucine (M00570)
- Leucine biosynthesis, 2-oxoisovalerate => 2-oxoisocaproate (M00432)
- Arginine biosynthesis, ornithine => arginine (M00844)
